Organism: Halanaerobium hydrogeniformans
Category: Metabolite Pathway / Metabolic
Propagated by homology from SMP0653513

Summary:
The metabolism of 1-Acyl-sn-glycero-3-phosphoethanolamine compounds represents a tightly coordinated sequence of biosynthetic and degradative processes that connect lipid metabolism with central carbon pathways such as glycolysis. The pathway typically begins with the formation of glycerol 3-phosphate, generated through the NADPH-dependent reduction of dihydroxyacetone phosphate (DHAP) by glycerol-3-phosphate dehydrogenase, linking the lipid pathway to glycolytic intermediates. This glycerol 3-phosphate then serves as a foundational scaffold for phospholipid biosynthesis. In the first acylation step, glycerol-3-phosphate acyltransferase transfers an acyl group from a corresponding acyl-CoA (such as lauroyl-, myristoyl-, or palmitoyl-CoA) to the sn-1 position, producing a lysophosphatidic acid (LysoPA) species. A second acyl chain, typically unsaturated, is added at the sn-2 position by 1-acylglycerol-3-phosphate O-acyltransferase, forming a fully acylated phosphatidic acid (PA). This PA is then activated by CDP-diglyceride synthetase using cytidine triphosphate (CTP) to yield CDP-diacylglycerol (CDP-DG), a key intermediate in the biosynthesis of phospholipids. Through the action of phosphatidylserine synthase, L-serine is incorporated to form phosphatidylserine (PS), which is subsequently decarboxylated by phosphatidylserine decarboxylase to produce phosphatidylethanolamine (PE). This PE can then undergo N-acylation of its ethanolamine headgroup, catalyzed by phospholipase A1, which transfers an additional acyl group (often saturated) from an acyl-CoA to form 1-Acyl-sn-glycero-3-phosphoethanolamine (N-acyl-PE). At this point, the N-acyl-PE molecule may function as a membrane-associated signaling or structural lipid. However, it can also be routed back into central metabolism. Glycerophosphoryl diester phosphodiesterase hydrolyzes the compound to yield 1-acyl-sn-glycerol 3-phosphate, ethanolamine, and a proton. The liberated ethanolamine is further catabolized by ethanolamine ammonia-lyase, which converts it into acetaldehyde and ammonia. Acetaldehyde is then oxidized by acetaldehyde dehydrogenase in the presence of NAD⁺ and Coenzyme A to form acetyl-CoA, a core metabolic intermediate that feeds directly into the TCA cycle or glycolysis via the acetyl-CoA.

Pathway: 2-Acyl-sn-glycero-3-phosphoethanolamine (N-C12:0) metabolism (SMP0702770)